Glycine, serine, alanine, and threonine metabolism in Enterococcus faecalis DAPTO 516
Subsystem of AGORA2 Enterococcus faecalis DAPTO 516, a genome-scale metabolic model of Enterococcus faecalis DAPTO 516, version 2.01. It holds 13 reactions and 18 genes.

1. aspartate kinase, irreversible (ASPKi)
   L-aspartate + ATP → 4-Phospho-L-aspartate + ADP  (cytosol)
   Genes: 749490.3.707.peg

2. aspartate-semialdehyde dehydrogenase (ASAD), EC 1.2.1.11
   L-Aspartate 4-semialdehyde + NADP+ + phosphate ⇌ 4-Phospho-L-aspartate + H+ + NADPH  (cytosol)
   Genes: 749490.3.806_2.peg or 749490.3.807_2.peg

3. choline dehydrogenase (CHOLD), EC 1.1.1.-, 1.1.1.1
   Choline + NAD+ → betaine aldehyde + H+ + NADH  (cytosol)
   Genes: HMPREF9493_RS10875 or HMPREF9493_RS09980 or WP_002369360.1 or HMPREF9493_RS14950 or WP_002360997.1

4. L-Serine hydro-lyase (adding homocysteine) (CYSTS2)
   Hydrogen sulfide + L-serine → L-cysteine + H2O  (cytosol)
   Genes: HMPREF9493_RS07270

5. glycine cleavage complex (GCCb), EC 2.1.2.10
   S-Aminomethyldihydrolipoylprotein + 5,6,7,8-Tetrahydrofolate → Dihydrolipolprotein + 5,10-Methylenetetrahydrofolate + Ammonium  (cytosol)
   Genes: (HMPREF9493_RS14285 and unknown gene) or (HMPREF9493_RS10665 or WP_002369276.1)

6. glycine-cleavage complex (GCCc), EC 1.8.1.4
   Dihydrolipolprotein + NAD+ → H+ + Lipoylprotein + NADH  (cytosol)
   Genes: (unknown gene and HMPREF9493_RS14285) or (unknown gene and HMPREF9493_RS14285 and unknown gene)

7. glycine hydroxymethyltransferase (GHMT2)
   L-serine + 5,6,7,8-Tetrahydrofolate → Glycine + H2O + 5,10-Methylenetetrahydrofolate  (cytosol)
   Genes: 749490.3.2085.peg

8. homoserine dehydrogenase (NADH) (HSDx), EC 1.1.1.3
   L-homoserine + NAD+ ⇌ L-Aspartate 4-semialdehyde + H+ + NADH  (cytosol)
   Genes: 749490.3.511.peg

9. homoserine dehydrogenase (NADPH) (HSDy), EC 1.1.1.3
   L-homoserine + NADP+ ⇌ L-Aspartate 4-semialdehyde + H+ + NADPH  (cytosol)
   Genes: 749490.3.511.peg

10. homoserine kinase (HSK), EC 2.7.1.39
   ATP + L-homoserine → ADP + H+ + O-phosphonato-L-homoserine(2-)  (cytosol)
   Genes: 749490.3.513_6.peg

11. Threonine Synthase (THRS), EC 4.2.3.1
   H2O + O-phosphonato-L-homoserine(2-) → phosphate + L-threonine  (cytosol)
   Genes: 749490.3.512.peg

12. 3-Phospho-D-glycerateNAD+ 2-oxidoreductase (PGCDr), EC 1.1.1.95
   3-Phospho-D-glycerate + NAD+ ⇌ 3-phosphonatooxypyruvate(3-) + H+ + NADH  (cytosol)
   Genes: 749490.3.1851.peg

13. serine-pyruvate aminotransferase (SPTc), EC 2.6.1.51
   Pyruvate + L-serine ⇌ L-alanine + 3-hydroxypyruvate  (cytosol)
   Genes: HMPREF9493_RS03965 and HMPREF9493_RS03965

Genes: 749490.3.806_2.peg, 749490.3.807_2.peg, 749490.3.707.peg, HMPREF9493_RS10875, HMPREF9493_RS09980, WP_002369360.1, HMPREF9493_RS14950, WP_002360997.1, HMPREF9493_RS07270, HMPREF9493_RS14285, HMPREF9493_RS10665, WP_002369276.1, 749490.3.2085.peg, 749490.3.511.peg, 749490.3.513_6.peg, 749490.3.1851.peg, HMPREF9493_RS03965, 749490.3.512.peg